Reactions with no subsystem in Helicobacter pylori Lithuania75
Subsystem of AGORA2 Helicobacter pylori Lithuania75, a genome-scale metabolic model of Helicobacter pylori Lithuania75, version 2.01. It holds 1 reaction.

reaction | equation | compartment | EC | gene rule | PMID
bio1 | 0.0030965 10-Formyltetrahydrofolate + 0.0030965 2-Demethylmenaquinone 8 + 0.0030965 5-Methyltetrahydrofolate + 0.0030965 acyl carrier protein + 0.025011 Peptidoglycan polymer (n subunits) + 0.0030965 Adenosylcobalamin + 0.42793 L-alanine + 0.0030965 S-Adenosyl-L-methionine + 0.2467 L-arginine + 0.20083 L-asparagine + 0.20083 L-aspartate + 40.1102 ATP + 0.0030965 calcium(2+) + 0.0030965 Chloride + 0.010648 cardiolipin (tetraoctadecanoyl, n-C18:0) + 0.010648 cardiolipin (14-methyl-hexadecanoyl, anteiso-C17) + 0.010648 cardiolipin (15-methyl-hexadecanoyl, iso-C17) + 0.0030965 CoA + 0.0030965 Co2+ + 0.025011 core oligosaccharide lipid A + 0.084104 CTP + 0.0030965 Cu2+ + 0.076147 L-cysteine + 0.019579 dATP + 0.012465 dCTP + 0.012465 dGTP + DNA replication + 0.02504 dTDP-L-rhamnose + 0.019579 dTTP + 0.0030965 FAD + 0.0030965 Fe2+ + 0.0030965 Fe3+ + 0.21909 L-glutamine + 0.21909 L-glutamate + 0.50987 Glycine + 0.0030965 Reduced glutathione + 0.13541 GTP + 35.5403 H2O + 0.079264 L-histidine + 0.2418 L-isoleucine + 0.0030965 potassium + 0.02504 KDO(2)-lipid IV(A) with laurate + 0.37539 L-leucine + 0.28544 L-lysine + 0.1278 L-methionine + 0.0030965 magnesium + 0.0030965 Mn2+ + 0.0030965 Menaquinone 8 + 0.0030965 NAD+ + 0.0030965 NADP+ + 0.010648 phosphatidylethanolamine (dioctadecanoyl, n-C18:0) + 0.010648 Phosphatidylethanolamine (14-methyl-hexadecanoyl, anteiso-C17) + 0.010648 Phosphatidylethanolamine (15-methyl-hexadecanoyl, iso-C17) + 0.010648 Phosphatidylglycerol (dioctadecanoyl, n-C18:0) + 0.010648 Phosphatidylglycerol (14-methyl-hexadecanoyl, anteiso-C17) + 0.010648 Phosphatidylglycerol (15-methyl-hexadecanoyl, iso-C17) + 0.15452 L-phenylalanine + 0.0030965 Protoheme + 0.18435 L-proline + Protein biosynthesis + 0.0030965 Putrescine + 0.0030965 Pyridoxal 5-phosphate + 0.0030965 Ubiquinone-8 + 0.0030965 Riboflavin + RNA transcription + 0.17946 L-serine + 0.0030965 Siroheme + 0.0030965 sulfate + 0.0030965 Spermidine + 0.0030965 5,6,7,8-Tetrahydrofolate + 0.0030965 Thiamine diphosphate + 0.21107 L-threonine + 0.047202 L-tryptophan + 0.12068 L-tyrosine + 0.025011 Undecaprenyl diphosphate + 0.090832 UTP + 0.35223 L-valine + 0.0030965 Zinc -> 0.025011 Peptidoglycan polymer (n-1 subunits) + 40 ADP + 0.0030965 apoprotein + Produced biomass + 0.0030965 Cobinamide + 0.0030965 5,6-Dimethylbenzimidazole + 40 H+ + 39.9969 phosphate + 0.48461 Diphosphate | cytoplasm | - | - | -